One subsystem of ReBMSucc (HelgeMonsson/MasterThesis), a genome-scale metabolic model of Escherichia coli str. K-12 substr. MG1655: 24 reactions and 24 genes.
The model file names no subsystems; reactions are grouped by the subsystem or pathway that their identifiers have in BiGG, VMH, KEGG or MetaCyc, so a group may be only a fragment of its pathway.

1. 3-deoxy-D-arabino-heptulosonate 7-phosphate synthetase, EC 2.5.1.54
   D-Erythrose 4-phosphate + H2O + Phosphoenolpyruvate → 2-Dehydro-3-deoxy-D-arabino-heptonate 7-phosphate + Phosphate  (cytosol)
   Genes: aroF or aroG or aroH

2. 3-dehydroquinate synthase, EC 4.2.3.4
   2-Dehydro-3-deoxy-D-arabino-heptonate 7-phosphate → 3-Dehydroquinate + Phosphate  (cytosol)
   Genes: aroB

3. 3-dehydroquinate dehydratase, irreversible, EC 4.2.1.10
   3-Dehydroquinate → 3-Dehydroshikimate + H2O  (cytosol)
   Genes: aroD

4. Shikimate dehydrogenase, EC 1.1.1.25, 1.1.1.282
   3-Dehydroshikimate + H+ + NADPH ⇌ NADP+ + Shikimate  (cytosol)
   Genes: aroE or ydiB

5. Shikimate kinase, EC 2.7.1.71
   ATP + Shikimate → ADP + H+ + Shikimate 5-phosphate  (cytosol)
   Genes: aroK or aroL

6. 3-phosphoshikimate 1-carboxyvinyltransferase, EC 2.5.1.19
   Phosphoenolpyruvate + Shikimate 5-phosphate ⇌ 5-O-(1-Carboxyvinyl)-3-phosphoshikimate + Phosphate  (cytosol)
   Genes: aroA

7. Chorismate synthase, EC 4.2.3.5
   5-O-(1-Carboxyvinyl)-3-phosphoshikimate → Chorismate + Phosphate  (cytosol)
   Genes: aroC

8. Anthranilate synthase, EC 4.1.3.27
   Chorismate + L-Glutamine → Anthranilate + L-Glutamate + H+ + Pyruvate  (cytosol)
   Genes: trpD and trpE

9. Acetyl-CoA:anthranilate acetyltransferase
   Acetyl-CoA + Anthranilate → N-Acetylanthranilate + CoA  (cytosol)
   Genes: nhoA

10. Anthranilate phosphoribosyltransferase, EC 2.4.2.18
   Anthranilate + 5-Phospho-alpha-D-ribose 1-diphosphate → Diphosphate + N-(5-Phospho-D-ribosyl)anthranilate  (cytosol)
   Genes: trpD

11. Phosphoribosylanthranilate isomerase (irreversible), EC 5.3.1.24
   N-(5-Phospho-D-ribosyl)anthranilate → 1-(2-Carboxyphenylamino)-1-deoxy-D-ribulose 5-phosphate  (cytosol)
   Genes: trpC

12. Indole-3-glycerol-phosphate synthase, EC 4.1.1.48
   1-(2-Carboxyphenylamino)-1-deoxy-D-ribulose 5-phosphate + H+ → C'-(3-Indolyl)-glycerol 3-phosphate + CO2 + H2O  (cytosol)
   Genes: trpC

13. Tryptophan synthase (indoleglycerol phosphate), EC 4.2.1.20
   C'-(3-Indolyl)-glycerol 3-phosphate + L-Serine → Glyceraldehyde 3-phosphate + H2O + L-Tryptophan  (cytosol)
   Genes: trpA and trpB

14. Tryptophanase (L-tryptophan), EC 4.1.99.1
   H2O + L-Tryptophan ⇌ Indole + Ammonium + Pyruvate  (cytosol)
   Genes: tnaA

15. Tryptophan synthase (indole), EC 4.2.1.122, 4.2.1.20
   Indole + L-Serine → H2O + L-Tryptophan  (cytosol)
   Genes: trpA and trpB

16. Tryptophan synthase (indoleglycerol phosphate), EC 4.1.2.8, 4.2.1.20
   C'-(3-Indolyl)-glycerol 3-phosphate → Glyceraldehyde 3-phosphate + Indole  (cytosol)
   Genes: trpA and trpB

17. Phenylalanine transaminase, EC 2.6.1.1, 2.6.1.5, 2.6.1.57
   2-Oxoglutarate + L-Phenylalanine ⇌ L-Glutamate + Phenylpyruvate  (cytosol)
   Genes: tyrB or aspC or ilvE

18. Tyrosine transaminase, EC 2.6.1.1, 2.6.1.5, 2.6.1.57
   2-Oxoglutarate + L-Tyrosine ⇌ 3-(4-Hydroxyphenyl)pyruvate + L-Glutamate  (cytosol)
   Genes: tyrB or aspC or ilvE

19. Chorismate mutase, EC 5.4.99.5
   Chorismate → Prephenate  (cytosol)
   Genes: pheA or tyrA

20. Prephenate dehydrogenase, EC 1.3.1.12
   NAD+ + Prephenate → 3-(4-Hydroxyphenyl)pyruvate + CO2 + NADH  (cytosol)
   Genes: tyrA

21. Prephenate dehydratase, EC 4.2.1.51, 4.2.1.91
   H+ + Prephenate → CO2 + H2O + Phenylpyruvate  (cytosol)
   Genes: pheA

22. Quinate dehydrogenase, EC 1.1.1.24, 1.1.1.282
   NAD+ + Quinate → 3-Dehydroquinate + 2 H+ + NADH  (cytosol)
   Genes: ydiB

23. Quinate dehydrogenase (NADP)
   NADP+ + Quinate → 3-Dehydroquinate + 2 H+ + NADPH  (cytosol)
   Genes: ydiB

24. Phospho-L-tyrosine phosphatase (periplasmic)
   H2O + Phosphotyrosine → Phosphate + L-Tyrosine  (periplasm)
   Genes: aphA

Genes: nhoA, trpD, trpE, pheA, tyrA, aroC, aroF, aroG, aroH, aroB, aroD, trpC, tyrB, aspC, ilvE, aroA, ydiB, aroE, aroK, aroL, tnaA, trpA, trpB, aphA

Subsystem: Tyrosine, Tryptophan, and Phenylalanine Metabolism